Fatty acid oxidation in Salmonella enterica subsp enterica serovar Typhimurium str D23580
Subsystem of AGORA2 Salmonella enterica subsp enterica serovar Typhimurium str D23580, a genome-scale metabolic model of Salmonella enterica subsp enterica serovar Typhimurium str D23580, version 2.01. It holds 21 reactions and 20 genes.

- Acetyl-CoA + Butanoyl-CoA <=> 3-Oxohexanoyl-CoA + CoA in the cytosol. acetyl-CoA C-acyltransferase (butanoyl-CoA) (r) (EC 2.3.1.16), encoded by (WP_000438778.1 or WP_001248125.1 or STMMW_RS12450 or STMMW_RS20490) or (WP_000665977.1 or STMMW_RS15445 or STMMW_RS12450 or STMMW_RS20490).
- Acetyl-CoA + Hexanoyl-CoA (n-C6:0CoA) <=> 3-Oxooctanoyl-CoA + CoA in the cytosol. acetyl-CoA C-acyltransferase (hexanoyl-CoA) (r) (EC 2.3.1.16), encoded by STMMW_RS20490 or STMMW_RS12450 or WP_001248125.1 or WP_000438778.1.
- Acetyl-CoA + Octanoyl-CoA (n-C8:0CoA) <=> 3-Oxodecanoyl-CoA + CoA in the cytosol. acetyl-CoA C-acyltransferase (octanoyl-CoA) (r) (EC 2.3.1.16), encoded by STMMW_RS20490 or STMMW_RS12450 or WP_001248125.1 or WP_000438778.1.
- Acetyl-CoA + Decanoyl-CoA (n-C10:0CoA) <=> 3-Oxododecanoyl-CoA + CoA in the cytosol. acetyl-CoA C-acyltransferase (decanoyl-CoA) (r) (EC 2.3.1.16), encoded by WP_001248125.1 or WP_000438778.1 or STMMW_RS12450 or STMMW_RS20490.
- Acetyl-CoA + Dodecanoyl-CoA (n-C12:0CoA) <=> 3-Oxotetradecanoyl-CoA + CoA in the cytosol. acetyl-CoA C-acyltransferase (dodecanoyl-CoA) (r) (EC 2.3.1.16), encoded by STMMW_RS20490 or STMMW_RS12450 or WP_000438778.1 or WP_001248125.1.
- Acetyl-CoA + Tetradecanoyl-CoA (n-C14:0CoA) <=> 3-oxopalmitoyl-CoA(4-) + CoA in the cytosol. acetyl-CoA C-acyltransferase (tetradecanoyl-CoA) (r) (EC 2.3.1.16), encoded by STMMW_RS20490 or STMMW_RS12450 or WP_001248125.1 or WP_000438778.1.
- H2O + O-Acylcarnitine <=> R total + L-Carnitine + H+ in the cytosol. O-Acylcarnitine acylhydrolase, encoded by WP_000815468.1 or STMMW_RS04270.
- L-Carnitine + crotonobetainyl-CoA <=> L-Carnitinyl-CoA + crotonobetaine in the cytosol. crotonobetainyl-CoA: carnitine CoA transferase (EC 2.8.3.21), encoded by STMMW_RS00365.
- gamma-butyrobetainyl-CoA + NAD+ <=> crotonobetainyl-CoA + H+ + NADH in the cytosol. Butyrobetainyl-CoA conversion to crotonobetainyl-CoA, no gene assigned.
- cis,cis-11,14-eicosadienoyl-CoA + H2O => CoA + Cis,Cis-11,14-Eicosadienoic Acid + H+ in the cytosol. Acylcoa Hydrolase, Cis, Cis-11, 14-Eicosadienoyl Coenzyme A, encoded by STMMW_RS11460 or WP_000425488.1.
- (13Z,16Z)-Docosadi-13,16-enoyl-CoA + H2O <=> CoA + 13,16-Docosadienoic acid + 2 H+ in the cytosol. (13Z,16Z)-Docosadi-13,16-enoyl-CoA hydrolase, encoded by STMMW_RS11460 or WP_000425488.1.
- H2O + Octanoyl-ACP (n-C8:0ACP) => acyl carrier protein + H+ + octanoate (n-C8:0) in the cytosol. fatty-acyl-ACP hydrolase (EC 3.1.2.21), encoded by WP_000425488.1 or STMMW_RS11460.
- acyl carrier protein + Acetyl-CoA <=> Acetyl-ACP + CoA in the cytosol. Acetyl Coenzyme A Acp Transacylase (EC 2.3.1.38), encoded by STMMW_RS06195 and STMMW_RS06175.
- Decanoyl-ACP (n-C10:0ACP) + H2O <=> acyl carrier protein + caprate + H+ in the cytosol. fatty-acyl-ACP hydrolase, encoded by WP_000425488.1 or STMMW_RS11460.
- acyl carrier protein + Malonyl-CoA <=> CoA + Malonyl-[acyl-carrier protein] in the cytosol. Malonyl Coenzyme A-Acp Transacylase (EC 2.3.1.85), encoded by STMMW_RS06180.
- (S)-3-Hydroxyacyl-CoA + NAD+ <=> 3-Oxoacyl-CoA + H+ + NADH in the cytosol. (3S)-3-Hydroxyacyl-CoA:NAD+ oxidoreductase, encoded by STMMW_RS20495 or STMMW_RS12445.
- clupanodonyl CoA + H2O => clupanodonic acid + CoA + H+ in the cytosol. Palmitoyl Coenzyme A Hydrolase (EC 3.1.2.2), encoded by STMMW_RS11460 or WP_000425488.1.
- 11Z,14Z,17Z-Eicosatrienoyl Coenzyme A + H2O => 11,14,17-Eicosatrienoic acid + CoA + H+ in the cytosol. Palmitoyl Coenzyme A Hydrolase (EC 3.1.2.2), encoded by WP_000425488.1 or STMMW_RS11460.
- adrenyl coenzyme A + H2O => adrenic acid + CoA + H+ in the cytosol. Palmitoyl Coenzyme A Hydrolase (EC 3.1.2.2), encoded by WP_000425488.1 or STMMW_RS11460.
- O2 + Palmitoyl-CoA (n-C16:0CoA) + All-trans-Retinol => Retinyl Palmitate + CoA + H2O in the cytosol. Palmitoyl-CoA:retinol O-acyltransferase, encoded by STMMW_RS12190 or WP_000086692.1 or WP_000582941.1.
- H2O + leukotriene C4(2-) <=> L-glutamate + Leukotriene D4 in the cytosol. (5-Glutamyl)-Peptide:Amino-Acid 5-Glutamyltransferase Arachidonic Acid Metabolism (EC 3.4.19.14), encoded by WP_001113069.1.

Genes: WP_000438778.1, WP_001248125.1, STMMW_RS12450, STMMW_RS20490, WP_000665977.1, STMMW_RS15445, WP_000815468.1, STMMW_RS04270, STMMW_RS06195, STMMW_RS06175, STMMW_RS11460, WP_000425488.1, STMMW_RS00365, STMMW_RS20495, STMMW_RS12445, STMMW_RS06180, STMMW_RS12190, WP_000086692.1, WP_000582941.1, WP_001113069.1